One subsystem of P3_E8 (Mvgnu/glyclact), a genome-scale metabolic model of an organism or community that the file does not name: 15 reactions and 22 genes.
The model file names no subsystems; reactions are grouped by the subsystem or pathway that their identifiers have in BiGG, VMH, KEGG or MetaCyc, so a group may be only a fragment of its pathway.

reaction | equation | compartment | EC | gene rule | PMID
Acetate kinase | Acetate + ATP <=> Acetyl phosphate + ADP | cytosol | 2.7.2.1, 2.7.2.15 | PINHENFL_01997 or PINHENFL_04097 | -
Phosphotransacetylase | Acetyl-CoA + Phosphate <=> Acetyl phosphate + Coenzyme A | cytosol | 2.3.1.8 | PINHENFL_01998 | -
Acetyl-CoA synthetase | Acetate + ATP + Coenzyme A => Acetyl-CoA + AMP + Diphosphate | cytosol | 6.2.1.1 | PINHENFL_01678 | -
Acetaldehyde dehydrogenase (acetylating) | Acetaldehyde + Coenzyme A + Nicotinamide adenine dinucleotide <=> Acetyl-CoA + H+ + Nicotinamide adenine dinucleotide - reduced | cytosol | 1.2.1.10 | PINHENFL_03676 or PINHENFL_03980 | -
Succinyl-CoA:acetate CoA transferase | Acetate + Succinyl-CoA <=> Acetyl-CoA + Succinate | cytosol | 2.8.3.18 | - | -
(S)-Malate:(acceptor) oxidoreductase | Flavin adenine dinucleotide oxidized + L-Malate => Flavin adenine dinucleotide reduced + Oxaloacetate | cytosol | 1.1.5.4 | PINHENFL_00400 | -
Oxaloacetate decarboxylase | H+ + Oxaloacetate => CO2 + Pyruvate | cytosol | 1.1.1.38, 1.1.1.40, 4.1.1.3 | PINHENFL_04098 | -
D3AIBT | D-3-Amino-isobutanoate + Pyruvate <=> 2-Methyl-3-oxopropanoate + L-Alanine | cytosol | - | - | -
D-lactate dehydrogenase | D-Lactate + Nicotinamide adenine dinucleotide <=> H+ + Nicotinamide adenine dinucleotide - reduced + Pyruvate | cytosol | 1.1.1.28 | PINHENFL_00726 or PINHENFL_01410 | -
Pyruvate formate lyase | Coenzyme A + Pyruvate => Acetyl-CoA + Formate | cytosol | 2.3.1.54 | PINHENFL_00848 or PINHENFL_03249 or (PINHENFL_00848 and PINHENFL_00849) or (PINHENFL_00848 and PINHENFL_03249) or (PINHENFL_00848 and PINHENFL_00849 and PINHENFL_03249) | -
Pyruvate flavodoxin oxidoreductase | Coenzyme A + Flavodoxin (oxidized) - obsolete + H+ + Pyruvate => Acetyl-CoA + CO2 + Flavodoxin (reduced) - obsolete | cytosol | 1.2.7.-, 1.2.7.1 | (PINHENFL_01413 and PINHENFL_04254) or (PINHENFL_01413 and PINHENFL_04775) | -
Pyruvate decarboxylase | H+ + Pyruvate => Acetaldehyde + CO2 | cytosol | 4.1.1.1 | PINHENFL_02069 | -
Alcohol dehydrogenase  reverse rxn  acetaldehyde   ethanol | Acetaldehyde + H+ + Nicotinamide adenine dinucleotide - reduced <=> Ethanol + Nicotinamide adenine dinucleotide | cytosol | 1.1.1.1, 1.1.1.71 | PINHENFL_02683 or PINHENFL_02899 | -
Alcohol dehydrogenase (ethanol) | Ethanol + Nicotinamide adenine dinucleotide <=> Acetaldehyde + H+ + Nicotinamide adenine dinucleotide - reduced | cytosol | 1.1.1.1, 1.1.1.71 | PINHENFL_01891 or PINHENFL_02464 or PINHENFL_02683 or PINHENFL_03676 or PINHENFL_03980 | -
L LACD | 2 Ferricytochrome c C42H52FeN8O6S2 + L-Lactate => 2 Ferrocytochrome c C42H53FeN8O6S2 + Pyruvate | cytosol | - | PINHENFL_00072 | -

Subsystem: Pyruvate metabolism